Organism: Bos taurus
Category: Metabolite Pathway / Metabolic
Propagated by homology from SMP0021003

## Summary
A triglyceride (TG, triacylglycerol, TAG, or triacylglyceride) is an ester derived from glycerol and three fatty acids. Triglycerides are the main constituents of body fat in humans and other animals, as well as vegetable fat. They are also present in the blood to enable the bidirectional transference of adipose fat and blood glucose from the liver, and are a major component of human skin oils. (Wikipedia) De novo biosynthesis of triglycerides is also known as the phosphatidic acid pathway, and it is mainly associated with the liver and adipose tissue. All membrane-localized enzymes are coloured dark green in the image. First, dihydroxyacetone phosphate (or glycerone phosphate) from glycolysis is used by the cytosolic enzyme glycerol-3-phosphate dehydrogenase [NAD(+)] to synthesize sn-glycerol 3-phosphate. Second, the mitochondrial outer membrane enzyme glycerol-3-phosphate acyltransferase esterifies an acyl-group to the sn-1 position of sn-glycerol 3-phosphate to form 1-acyl-sn-glycerol 3-phosphate (lysophosphatidic acid or LPA). The next three steps are localized to the endoplasmic reticulum membrane. The enzyme 1-acyl-sn-glycerol-3-phosphate acyltransferase converts LPA into phosphatidic acid (1,2-diacyl-sn-glycerol 3-phosphate) by esterifying an acyl-group to the sn-2 position of the glycerol backbone. Next, magnesium-dependent phosphatidate phosphatase catalyzes the conversion of phosphatidic acid into diacylglycerol. Last, the enzyme diacylglycerol O-acyltransferase synthesizes triacylglycerol from diacylglycerol and a fatty acyl-CoA.

## Reactions among these elements
1. Dihydroxyacetone phosphate + NADH => Glycerol 3-phosphate + NAD; enzyme: Glycerol-3-phosphate dehydrogenase [NAD(+)], cytoplasmic (GPD1)
2. Myristoleoyl-CoA + Glycerol 3-phosphate => Coenzyme A + LysoPA(14:1(9Z)/0:0); enzyme: Glycerol-3-phosphate acyltransferase (GNPAT)
3. LysoPA(14:1(9Z)/0:0) + Docosadienoyl-CoA => Coenzyme A + PA(14:1(9Z)/22:2(13Z,16Z)); enzyme: 1-Acyl-sn-glycerol-3-phosphate acyltransferase (AGPAT1)
4. PA(14:1(9Z)/22:2(13Z,16Z)) + Water => DG(14:1(9Z)/22:2(13Z,16Z)/0:0) + Phosphate; enzyme: Phosphatidate phosphatase
5. DG(14:1(9Z)/22:2(13Z,16Z)/0:0) + Oleoyl-CoA => TG(14:1(9Z)/22:2(13Z,16Z)/18:1(9Z)) + Coenzyme A; enzyme: Diacylglycerol O-acyltransferase

## Proteins
Glycerol-3-phosphate dehydrogenase [NAD(+)], cytoplasmic (GPD1, Q5EA88)

## Metabolites
Coenzyme A; DG(14:1(9Z)/22:2(13Z,16Z)/0:0); Dihydroxyacetone phosphate; Docosadienoyl-CoA; Glycerol 3-phosphate; Hydrogen Ion; LysoPA(14:1(9Z)/0:0); Myristoleoyl-CoA; NAD; NADH; Oleoyl-CoA; PA(14:1(9Z)/22:2(13Z,16Z)); Phosphate; TG(14:1(9Z)/22:2(13Z,16Z)/18:1(9Z)); Water

## References
PMID 16305752, PMID 16276094, PMID 11860120, PMID 19393038, PMID 11827942, PMID 12077321

Pathway: De Novo Triacylglycerol Biosynthesis TG(14:1(9Z)/22:2(13Z,16Z)/18:1(9Z)) (SMP0154305, PW155974)